Cardiolipin Biosynthesis CL(18:0/18:1(9Z)/18:0/18:2(9Z,12Z)) (SMP0069608, PW070621)

Organism: Mus musculus
Category: Metabolic

Summary:
Cardiolipin (CL) is an important component of the inner mitochondrial membrane where it constitutes about 20% of the total lipid composition. It is essential for the optimal function of numerous enzymes that are involved in mitochondrial energy metabolism (Wikipedia). Cardiolipin biosynthesis occurs mainly in the mitochondria, but there also exists an alternative synthesis route for CDP-diacylglycerol that takes place in the endoplasmic reticulum. This second route may supplement this pathway. All membrane-localized enzymes are coloured dark green in the image. First, dihydroxyacetone phosphate (or glycerone phosphate) from glycolysis is used by the cytosolic enzyme glycerol-3-phosphate dehydrogenase [NAD(+)] to synthesize sn-glycerol 3-phosphate. Second, the mitochondrial outer membrane enzyme glycerol-3-phosphate acyltransferase esterifies an acyl-group to the sn-1 position of sn-glycerol 3-phosphate to form 1-acyl-sn-glycerol 3-phosphate (lysophosphatidic acid or LPA). Third, the enzyme 1-acyl-sn-glycerol-3-phosphate acyltransferase converts LPA into phosphatidic acid (PA or 1,2-diacyl-sn-glycerol 3-phosphate) by esterifying an acyl-group to the sn-2 position of the glycerol backbone. PA is then transferred to the inner mitochondrial membrane to continue cardiolipin synthesis. Fourth, magnesium-dependent phosphatidate cytidylyltransferase catalyzes the conversion of PA into CDP-diacylglycerol. Fifth, CDP-diacylglycerol--glycerol-3-phosphate 3-phosphatidyltransferase synthesizes phosphatidylglycerophosphate (PGP). Sixth, phosphatidylglycerophosphatase and protein-tyrosine phosphatase dephosphorylates PGP to form phosphatidylglycerol (PG). Last, cardiolipin synthase catalyzes the synthesis of cardiolipin by transferring a phosphatidyl group from a second CDP-diacylglycerol to PG. It requires a divalent metal cation cofactor.

Proteins:
Glycerol-3-phosphate acyltransferase 1, mitochondrial (Gpam, Q61586); Phosphatidylglycerophosphatase and protein-tyrosine phosphatase 1 (Ptpmt1, Q66GT5); CDP-diacylglycerol--glycerol-3-phosphate 3-phosphatidyltransferase, mitochondrial (Pgs1, Q8BHF7); Phosphatidate cytidylyltransferase 2 (Cds2, Q99L43); 1-acyl-sn-glycerol-3-phosphate acyltransferase epsilon (Agpat5, Q9D1E8); Cardiolipin synthase (CMP-forming) (Crls1, Q80ZM8); Glycerol-3-phosphate dehydrogenase [NAD(+)], cytoplasmic (Gpd1, P13707)

Metabolites:
CDP-DG(18:0/18:1(9Z)); CDP-DG(18:0/18:2(9Z,12Z)); CL(18:0/18:1(9Z)/18:0/18:2(9Z,12Z)); Coenzyme A; Cytidine monophosphate; Cytidine triphosphate; Dihydroxyacetone phosphate; Glycerol 3-phosphate; Hydrogen Ion; LPA(18:0/0:0); NAD; NADH; Oleoyl-CoA; PA(18:0/18:1(9Z)); PG(18:0/18:1(9Z)); PGP(18:0/18:1(9Z)); Phosphate; Pyrophosphate; Stearoyl-CoA; Water

Reactions:
1. NADH + Dihydroxyacetone phosphate + Hydrogen Ion => NAD + Glycerol 3-phosphate; catalysed by Glycerol-3-phosphate dehydrogenase [NAD(+)], cytoplasmic (Gpd1)
2. Stearoyl-CoA + Glycerol 3-phosphate => Coenzyme A + LPA(18:0/0:0); catalysed by Glycerol-3-phosphate acyltransferase 1, mitochondrial (Gpam)
3. LPA(18:0/0:0) + Oleoyl-CoA => Coenzyme A + PA(18:0/18:1(9Z)); catalysed by 1-acyl-sn-glycerol-3-phosphate acyltransferase epsilon (Agpat5)
4. Transport: PA(18:0/18:1(9Z)) [Mitochondrial Outer Membrane] => PA(18:0/18:1(9Z)) [Mitochondrial Inner Membrane]
5. Cytidine triphosphate + PA(18:0/18:1(9Z)) => CDP-DG(18:0/18:1(9Z)) + Pyrophosphate; catalysed by Phosphatidate cytidylyltransferase 2 (Cds2); EC 2.7.7.41
6. CDP-DG(18:0/18:1(9Z)) + Glycerol 3-phosphate => Cytidine monophosphate + PGP(18:0/18:1(9Z)); catalysed by CDP-diacylglycerol--glycerol-3-phosphate 3-phosphatidyltransferase, mitochondrial (Pgs1); EC 2.7.8.5
7. Water + PGP(18:0/18:1(9Z)) => PG(18:0/18:1(9Z)) + Phosphate; catalysed by Phosphatidylglycerophosphatase and protein-tyrosine phosphatase 1 (Ptpmt1)
8. PG(18:0/18:1(9Z)) + CDP-DG(18:0/18:2(9Z,12Z)) => Cytidine monophosphate + CL(18:0/18:1(9Z)/18:0/18:2(9Z,12Z)); catalysed by Cardiolipin synthase (CMP-forming) (Crls1)

Linked pathways:
Glycolysis via Dihydroxyacetone phosphate